Polyketide sugar unit biosynthesis in Treponema brennaborense (strain DSM 12168 / CIP 105900 / DD5/3)
Subsystem of Path2Models BMID000000140286, a genome-scale metabolic model of Treponema brennaborense (strain DSM 12168 / CIP 105900 / DD5/3). It holds 5 reactions and 10 genes.
The model assigns no subsystems; reactions are grouped by the KEGG pathway of their KEGG reaction, so a group may be only a fragment of its pathway. Arrows are two-way because the pipeline did not curate directions.

1. dTDP-6-deoxy-L-talose:NADP+ 4-oxidoreductase (MNXR19172_i), EC 1.1.1.133, 1.1.1.134
   H(+) + dTDP-4-dehydro-6-deoxy-L-mannose(2-) + NADPH <=> NADP(+) + dTDP-6-deoxy-beta-L-mannose  (intracellular)
   Genes: Trebr_0372 or Trebr_1802 or MetaCyc_GHVD_376_MONOMER
   KEGG R02776, R02777

2. dTDP-4-dehydro-6-deoxy-D-glucose 3,5-epimerase (MNXR20325_i), EC 5.1.3.13
   dTDP-4-dehydro-6-deoxy-L-mannose(2-) <=> dTDP-4-dehydro-6-deoxy-alpha-D-glucose  (intracellular)
   Genes: Trebr_0373 or MetaCyc_GHVD_377_MONOMER
   KEGG R06514

3. dTDPglucose 4,6-hydro-lyase (MNXR5009_i), EC 4.2.1.46
   H2O + dTDP-4-dehydro-6-deoxy-alpha-D-glucose <=> dTDP-alpha-D-glucose  (intracellular)
   Genes: Trebr_0371 or MetaCyc_GHVD_375_MONOMER
   KEGG R06513

4. dTTP:alpha-D-glucose-1-phosphate thymidylyltransferase (MNXR31449_i), EC 2.7.7.24, 2.7.7.33
   H(+) + diphosphate(3-) + dTDP-alpha-D-glucose <=> H(+) + dTTP(3-) + alpha-D-glucose 1-phosphate(2-)  (intracellular)
   Genes: Trebr_0374 or MetaCyc_GHVD_378_MONOMER
   KEGG R02328

5. dTDP-4-amino-4,6-dideoxy-D-glucose:2-oxoglutarate aminotransferase (MNXR32461_i), EC 2.6.1.33, 2.6.1.59
   dTDP-4-amino-4,6-dideoxy-D-glucose(1-) + 2-oxoglutarate <=> dTDP-4-dehydro-6-deoxy-alpha-D-glucose + L-glutamate  (intracellular)
   Genes: MetaCyc_GHVD_293_MONOMER
   KEGG R02773

Genes: Trebr_0372, Trebr_1802, MetaCyc_GHVD_376_MONOMER, Trebr_0373, MetaCyc_GHVD_377_MONOMER, Trebr_0371, MetaCyc_GHVD_375_MONOMER, Trebr_0374, MetaCyc_GHVD_378_MONOMER, MetaCyc_GHVD_293_MONOMER